AGORA2 Bacillus cereus VDM006: Galactose metabolism
Organism: Bacillus cereus VDM006
7 reactions and 22 genes.

1. 2-dehydro-3-deoxy-6-phosphogalactonate aldolase, EC 4.1.2.21
   2-Dehydro-3-deoxy-D-galactonate 6-phosphate <-> Glyceraldehyde 3-phosphate + Pyruvate  (cytosol)
   Genes: WP_016116926.1 or KOW_RS14010

2. Galactokinase, EC 2.7.1.6
   ATP + D-Galactose -> ADP + D-galactopyranose 1-phosphate + H+  (cytosol)
   Genes: KOW_RS24085 or WP_016116784.1

3. Galactose-1-Phosphate Uridylyltransferase, EC 2.7.7.10, 2.7.7.64
   D-galactopyranose 1-phosphate + H+ + UTP <-> Diphosphate + UDP-D-galactose(2-)  (cytosol)
   Genes: KOW_RS25330 or WP_044880877.1 or KOW_RS24080

4. UDPglucose 4-Epimerase, EC 5.1.3.2
   UDPglucose <-> UDP-D-galactose(2-)  (cytosol)
   Genes: KOW_RS05710 or KOW_RS01170 or KOW_RS01140 or KOW_RS05505 or WP_016113090.1

5. UTP-Glucose-1-Phosphate Uridylyltransferase, EC 2.7.7.9
   D-Glucose 1-phosphate + H+ + UTP <-> Diphosphate + UDPglucose  (cytosol)
   Genes: KOW_RS01220 or KOW_RS01395 or WP_016131123.1 or KOW_RS24660 or WP_016112335.1 or WP_016131151.1 or KOW_RS05695

6. L-galactose:NAD+ 1-oxidoreductase
   L-Galactose + NAD+ <-> L-Galactono-1,4-lactone + H+ + NADH  (cytosol)
   Genes: WP_016115140.1 or WP_016131948.1

7. 1,4-Lactone hydroxyacylhydrolase
   1,4-Lactone + H2O <-> 4-Hydroxyacid + H+  (cytosol)
   Genes: WP_016116908.1

Genes: WP_016116926.1, KOW_RS14010, KOW_RS24085, WP_016116784.1, KOW_RS25330, WP_044880877.1, KOW_RS24080, KOW_RS01220, KOW_RS01395, WP_016131123.1, KOW_RS24660, WP_016112335.1, WP_016131151.1, KOW_RS05695, WP_016115140.1, WP_016131948.1, WP_016116908.1, KOW_RS05710, KOW_RS01170, KOW_RS01140, KOW_RS05505, WP_016113090.1